SRR9220659.asm1 (Gibbons-Lab/2021_microbiome_course_data): Transport, Outer Membrane
Organism: an organism or community that the file does not name
87 reactions and 28 genes.
The model file names no subsystems; reactions are grouped by the subsystem or pathway that their identifiers have in BiGG, VMH, KEGG or MetaCyc, so a group may be only a fragment of its pathway.

1. 1,4-alpha-D-glucan transport via diffusion (extracellular to periplasm) irreversible, EC 2.4.1.161
   1,4-alpha-D-glucan [extracellular space] -> 1,4-alpha-D-glucan [periplasm]
   Genes: k141_133_31

2. 2 5 diketo D gluconate transport via diffusion  extracellular to periplasm
   2,5-diketo-D-gluconate [extracellular space] <-> 2,5-diketo-D-gluconate [periplasm]

3. 3-methylbutanoic acid transport via diffusion (extracellular to periplasm)
   3-Methylbutanoic acid [extracellular space] <-> 3-Methylbutanoic acid [periplasm]

4. 3OXOADPt LPAREN ex RPAREN
   3-Oxoadipate [extracellular space] <-> 3-Oxoadipate [periplasm]

5. P-aminobenzoyl glutamate transport via diffusion (extracellular to periplasm)
   4-aminobenzoyl-glutamate [extracellular space] <-> 4-aminobenzoyl-glutamate [periplasm]
   Genes: k141_213_131 or k141_214_58 or k141_25_86 or k141_38_148

6. 6 acetylthiohexanoic acid transport via diffusion  extracellular to periplasm
   6 acetylthiohexanoic acid [extracellular space] -> 6 acetylthiohexanoic acid [periplasm]

7. N-acetylneuraminate transport via diffusion (extracellular to periplasm)
   N-Acetylneuraminate [extracellular space] <-> N-Acetylneuraminate [periplasm]
   Genes: k141_213_131 or k141_38_148 or k141_50_61

8. Adenosine transport via diffusion (extracellular to periplasm)
   Adenosine [extracellular space] <-> Adenosine [periplasm]
   Genes: k141_87_102

9. Ai2 transport, outer membrane
   (2R,4S)-2-methyl-2,3,3,4-tetrahydroxytetrahydrofuran [extracellular space] <-> (2R,4S)-2-methyl-2,3,3,4-tetrahydroxytetrahydrofuran [periplasm]
   Genes: k141_213_131 or k141_214_58 or k141_25_86 or k141_38_148

10. L Alaninylhistidine transport via diffusion  extracellular to periplasm
   L alaninylhistidine [extracellular space] <-> L alaninylhistidine [periplasm]

11. L Alaninylleucine transport via diffusion  extracellular to periplasm
   L alaninylleucine [extracellular space] <-> L alaninylleucine [periplasm]

12. L Alaninylthreonine transport via diffusion  extracellular to periplasm
   L alaninylthreonine [extracellular space] <-> L alaninylthreonine [periplasm]

13. L Alaninyltryptophan transport via diffusion  extracellular to periplasm
   L alaninyltryptophan [extracellular space] <-> L alaninyltryptophan [periplasm]

14. Ampicilin transport  extracellular
   Ampicillin [extracellular space] <-> Ampicillin [periplasm]

15. Arsenate transporter (extracellular to periplasm)
   Arsenate [extracellular space] <-> Arsenate [periplasm]

16. Benzoate transport via diffusion (extracellular to periplasm)
   Benzoate [extracellular space] <-> Benzoate [periplasm]

17. L Carnosine transport via diffusion  extracellular to periplasm
   L-Carnosine [extracellular space] <-> L-Carnosine [periplasm]

18. Chloramphenicol transport via TolC system
   Chloramphenicol [periplasm] + H+ [periplasm] -> Chloramphenicol [extracellular space] + H+ [cytosol]
   Genes: (k141_111_176 and k141_111_177 and k141_111_178) or (k141_111_28 and k141_138_39 and k141_87_50) or (k141_111_28 and k141_87_50 and k141_87_51) or (k141_79_10 and k141_87_50 and k141_87_51)

19. Co transport via diffusion (extracellular to periplasm)
   Carbon monoxide [extracellular space] <-> Carbon monoxide [periplasm]
   Genes: none (spontaneous)

20. Coprogen transport via ton system (extracellular)
   Coprogen [extracellular space] + H+ [periplasm] -> Coprogen [periplasm] + H+ [cytosol]
   Genes: (k141_111_1 and k141_111_2 and k141_16_7) or (k141_111_1 and k141_111_2 and k141_16_7 and k141_53_7)

21. Creatine transport via diffusion  extracellular to periplasm
   Creatine cytosol [extracellular space] <-> Creatine cytosol [periplasm]

22. Cupper transport via ton system  extracellular
   Copper [extracellular space] + H+ [periplasm] -> Copper [periplasm] + H+ [cytosol]
   Genes: k141_111_1 and k141_111_2

23. Deoxyadenosine transport via diffusion (extracellular to periplasm)
   Deoxyadenosine [extracellular space] <-> Deoxyadenosine [periplasm]
   Genes: k141_87_102

24. Deoxycytidine transport via diffusion (extracellular to periplasm)
   Deoxycytidine [extracellular space] <-> Deoxycytidine [periplasm]
   Genes: k141_87_102

25. Fatty acid (dodecanoate) transport via facilitated irreversible diffusion (extracellular to periplasm)
   Dodecanoate (n-C12:0) [extracellular space] -> Dodecanoate (n-C12:0) [periplasm]
   Genes: k141_155_40

26. D ornithine transport via diffusion  extracellular to periplasm
   D-Ornithine [extracellular space] <-> D-Ornithine [periplasm]

27. Doxorubicin transport via TolC system
   Doxorubicin [periplasm] + H+ [periplasm] -> Doxorubicin [extracellular space] + H+ [cytosol]
   Genes: (k141_111_28 and k141_138_39 and k141_87_50) or (k141_111_28 and k141_87_50 and k141_87_51)

28. Deoxyuridine transport via diffusion (extracellular to periplasm)
   Deoxyuridine [extracellular space] <-> Deoxyuridine [periplasm]
   Genes: k141_87_102

29. D valine transport via diffusion  extracellular to periplasm
   D Valine [extracellular space] <-> D Valine [periplasm]

30. FAD transport, outer membrane
   Flavin adenine dinucleotide oxidized [periplasm] <-> Flavin adenine dinucleotide oxidized [extracellular space]
   Genes: k141_213_131 or k141_214_58 or k141_25_86 or k141_38_148

31. Ferric-dicitrate transport via ton system (extracellular)
   Fe(III)dicitrate [extracellular space] + H+ [periplasm] -> Fe(III)dicitrate [periplasm] + H+ [cytosol]
   Genes: (k141_111_1 and k141_111_2 and k141_167_9) or (k141_111_1 and k141_111_2 and k141_167_9 and k141_16_7) or (k141_111_1 and k141_111_2 and k141_16_7 and k141_89_136)

32. Ferric 2,3-dihydroxybenzoylserine transport via ton system (extracellular)
   Ferric 2,3-dihydroxybenzoylserine [extracellular space] + H+ [periplasm] -> Ferric 2,3-dihydroxybenzoylserine [periplasm] + H+ [cytosol]
   Genes: (k141_111_1 and k141_111_2 and k141_16_7) or (k141_111_1 and k141_111_2 and k141_16_7 and k141_213_1) or (k141_111_1 and k141_111_2 and k141_16_7 and k141_30_1) or (k141_111_1 and k141_111_2 and k141_16_7 and k141_38_88)

33. Fe(III)hydroxamine transport via ton system (extracellular)
   Fe(III)hydroxamate [extracellular space] + H+ [periplasm] -> Fe(III)hydroxamate [periplasm] + H+ [cytosol]
   Genes: (k141_111_1 and k141_111_2 and k141_16_7) or (k141_111_1 and k141_111_2 and k141_16_7 and k141_50_313)

34. Fe-enterobactin transport via ton system (extracellular)
   Fe-enterobactin [extracellular space] + H+ [periplasm] -> Fe-enterobactin [periplasm] + H+ [cytosol]
   Genes: (k141_111_1 and k141_111_2 and k141_16_7) or (k141_111_1 and k141_111_2 and k141_98_150) or (k141_111_1 and k141_111_2 and k141_16_7 and k141_98_150)

35. Ferroxamine transport via ton system (extracellular)
   Generic ferrioxamine-Fe-III [extracellular space] + H+ [periplasm] -> Generic ferrioxamine-Fe-III [periplasm] + H+ [cytosol]
   Genes: (k141_111_1 and k141_111_2 and k141_16_7) or (k141_111_1 and k141_111_2 and k141_50_313) or (k141_111_1 and k141_111_2 and k141_16_7 and k141_50_313)

36. FMN transport, outer membrane
   FMN C17H19N4O9P [periplasm] <-> FMN C17H19N4O9P [extracellular space]
   Genes: k141_213_131 or k141_214_58 or k141_25_86 or k141_38_148

37. Fusidic acid transport via TolC system
   Fusidic acid [periplasm] + H+ [periplasm] -> Fusidic acid [extracellular space] + H+ [cytosol]
   Genes: (k141_111_28 and k141_138_39 and k141_87_50) or (k141_111_28 and k141_87_50 and k141_87_51)

38. L Glycinylglutamine transport via diffusion  extracellular to periplasm
   L glycinylglutamine [extracellular space] <-> L glycinylglutamine [periplasm]

39. L Histidinylglycine transport via diffusion  extracellular to periplasm
   L glycinylglutamate [extracellular space] <-> L glycinylglutamate [periplasm]

40. L Glycinylglycine transport via diffusion  extracellular to periplasm
   Glycylglycine [extracellular space] <-> Glycylglycine [periplasm]

41. L Glycinylmethionine transport via diffusion  extracellular to periplasm
   L Glycinylmethionine [extracellular space] <-> L Glycinylmethionine [periplasm]

42. L GlyPhe transport via diffusion  extracellular to periplasm
   Glycylphenylalanine [extracellular space] <-> Glycylphenylalanine [periplasm]

43. L Glycinylserine transport via diffusion  extracellular to periplasm
   L glycinylserine [extracellular space] <-> L glycinylserine [periplasm]

44. Guanine transport via diffusion (extracellular to periplasm)
   Guanine [extracellular space] <-> Guanine [periplasm]
   Genes: k141_87_102

45. S 3 Hydroxyacetylthio acid transport diffusion C40  extracellularperiplasm
   3 Hydroxy 4 acetylthiobutanoic acid [periplasm] <-> 3 Hydroxy 4 acetylthiobutanoic acid [extracellular space]

46. Hexadecanoate transport via facilitated irreversible diffusion (extracellular to periplasm)
   Hexadecanoate (n-C16:0) [extracellular space] -> Hexadecanoate (n-C16:0) [periplasm]
   Genes: k141_155_40

47. Hexadecenoate transport via facilitated irreversible diffusion (extracellular to periplasm)
   Hexadecenoate (n-C16:1) [extracellular space] -> Hexadecenoate (n-C16:1) [periplasm]
   Genes: k141_155_40

48. L Histidinylglycine transport via diffusion  extracellular to periplasm
   L histidinylglycine [extracellular space] <-> L histidinylglycine [periplasm]

49. L Histidinylhistidine transport via diffusion  extracellular to periplasm
   L histidinylhistidine [extracellular space] <-> L histidinylhistidine [periplasm]

50. 4-hydroxyphenylacetate transport via diffusion (extracellular to periplasm)
   4-Hydroxyphenylacetate [extracellular space] <-> 4-Hydroxyphenylacetate [periplasm]
   Genes: k141_213_131 or k141_214_58 or k141_25_86 or k141_38_148

51. Heptanoate transport via diffusion  extracellular to periplasm
   Heptanoate [extracellular space] -> Heptanoate [periplasm]

52. Indole 3 acetate transport  exterior
   Indole 3 acetate [periplasm] <-> Indole 3 acetate [extracellular space]

53. Inosine transport via diffusion (extracellular to periplasm)
   Inosine [extracellular space] <-> Inosine [periplasm]
   Genes: k141_87_102

54. Leucylleucine transport via diffusion  extracellular to periplasm
   Leucylleucine [extracellular space] <-> Leucylleucine [periplasm]

55. Linoleic acid  n C182  transport periplasm
   Linoleic acid (all cis C18:2) n-6 [extracellular space] -> Linoleic acid (all cis C18:2) n-6 [periplasm]

56. Maltohexaose transport via diffusion (extracellular to periplasm) irreversible
   Maltohexaose [extracellular space] -> Maltohexaose [periplasm]
   Genes: k141_133_31

57. MaltopentaoseMaltotriose transport via diffusion (extracellular to periplasm) irreversible
   Maltopentaose [extracellular space] -> Maltopentaose [periplasm]
   Genes: k141_133_31

58. Maltotriose transport via diffusion (extracellular to periplasm) irreversible
   Maltotriose [extracellular space] -> Maltotriose [periplasm]
   Genes: k141_133_31

59. MaltotetraoseMaltotriose transport via diffusion (extracellular to periplasm) irreversible
   Maltotetraose [extracellular space] -> Maltotetraose [periplasm]
   Genes: k141_133_31

60. MaltoseMaltotriose transport via diffusion (extracellular to periplasm) irreversible
   Maltose [extracellular space] -> Maltose [periplasm]
   Genes: k141_133_31

61. 1-O-methyl-Beta-D-glucuronate via diffusion (extracellular)
   1-O-methyl-Beta-D-glucuronate [extracellular space] <-> 1-O-methyl-Beta-D-glucuronate [periplasm]
   Genes: k141_213_131 or k141_214_58 or k141_25_86 or k141_38_148

62. Myo-inositol phosphate transport via diffusion (extracellular to periplasm)
   Myo-Inositol hexakisphosphate [extracellular space] -> Myo-Inositol hexakisphosphate [periplasm]

63. M xylene  outer membrane porin transport
   M-Xylene [extracellular space] <-> M-Xylene [periplasm]

64. Nonanoate transport via diffusion  extracellular to periplasm
   Nonanoate [extracellular space] -> Nonanoate [periplasm]

65. Octadecanoate transport via facilitated irreversible diffusion (extracellular to periplasm)
   Octadecanoate (n-C18:0) [extracellular space] -> Octadecanoate (n-C18:0) [periplasm]
   Genes: k141_155_40

66. Octadecenoate (n-C18:1) transport via facilitated irreversible diffusion (extracellular to periplasm)
   Octadecenoate (n-C18:1) [extracellular space] -> Octadecenoate (n-C18:1) [periplasm]
   Genes: k141_155_40

67. Pentasulfonate transport via diffusion  extracellular to periplasm
   Pentanesulfonate [extracellular space] <-> Pentanesulfonate [periplasm]

68. 1  Phenyldecanoic acid transport via diffusion  extracellular to periplasm
   10 Phenyldecanoic acid [extracellular space] -> 10 Phenyldecanoic acid [periplasm]

69. 7 Phenylheptanoic acid transport via diffusion  extracellular to periplasm
   7 Phenylheptanoic acid [extracellular space] -> 7 Phenylheptanoic acid [periplasm]

70. 6 Phenylhexanoic transport via diffusion  extracellular to periplasm
   6 Phenylhexanoic acid [extracellular space] -> 6 Phenylhexanoic acid [periplasm]

71. Heme ton dependend transport system  extracellular to periplasm
   H+ [periplasm] + Protoheme [extracellular space] -> H+ [cytosol] + Protoheme [periplasm]
   Genes: k141_111_1 and k141_111_2 and k141_43_19

72. 9 Phenylnonanoic acid transport via diffusion  extracellular to periplasm
   9 Phenylnonanoic acid [extracellular space] -> 9 Phenylnonanoic acid [periplasm]

73. 8 Phenyloctanoic acid transport via diffusion  extracellular to periplasm
   8 Phenyloctanoic acid [extracellular space] -> 8 Phenyloctanoic acid [periplasm]

74. 5 Phenylvaleric acid transport via diffusion  extracellular to periplasm
   5 phenylvaleric acid [extracellular space] -> 5 phenylvaleric acid [periplasm]

75. Pentanoate transport via diffusion (extracellular to periplasm)
   Pentanoate [extracellular space] <-> Pentanoate [periplasm]

76. 6E  Octadec 6 enoic acid transport via facilitated irreversible diffusion  extracellular to periplasm
   Petroselaidic acid [extracellular space] -> Petroselaidic acid [periplasm]

77. P xylene  outer membrane porin transport
   P-methyltoluene [extracellular space] <-> P-methyltoluene [periplasm]

78. Salmochelin S4 Fe III transport via ton system extracellular
   H+ [periplasm] + Salmochelin-S4-Fe-III [extracellular space] -> H+ [cytosol] + Salmochelin-S4-Fe-III [periplasm]
   Genes: (k141_111_1 and k141_111_2 and k141_16_7 and k141_38_88) or (k141_111_1 and k141_111_2 and k141_16_7 and k141_98_150)

79. Siroheme ton dependend transport system  extracellular to periplasm
   H+ [periplasm] + Siroheme [extracellular space] -> H+ [cytosol] + Siroheme [periplasm]
   Genes: k141_111_1 and k141_111_2 and k141_43_19

80. Trinitrotoluene transport via diffusion  extracellular to periplasm  irreversible
   2 4 6 Trinitrotoluene [extracellular space] -> 2 4 6 Trinitrotoluene [periplasm]

81. Tetradecanoate transport via facilitated irreversible diffusion (extracellular to periplasm)
   Tetradecanoate (n-C14:0) [extracellular space] -> Tetradecanoate (n-C14:0) [periplasm]
   Genes: k141_155_40

82. Tetradecenoate transport via facilitated irreversible diffusion (extracellular to periplasm)
   Tetradecenoate (n-C14:1) [extracellular space] -> Tetradecenoate (n-C14:1) [periplasm]
   Genes: k141_155_40

83. Tetracycline transport via TolC system
   H+ [periplasm] + Tetracycline [periplasm] -> H+ [cytosol] + Tetracycline [extracellular space]
   Genes: (k141_111_176 and k141_111_177 and k141_111_178) or (k141_111_28 and k141_138_39 and k141_87_50) or (k141_111_28 and k141_87_50 and k141_87_51) or (k141_79_10 and k141_87_50 and k141_87_51)

84. Uridine transport via diffusion (extracellular to periplasm)
   Uridine [extracellular space] <-> Uridine [periplasm]
   Genes: k141_87_102

85. Vacenic acid  transport via  extracellular to periplasm
   Vaccenic acid [extracellular space] -> Vaccenic acid [periplasm]

86. Novobiocin transport via diffusion (extracellular to periplasm)
   Novobiocin [extracellular space] <-> Novobiocin [periplasm]
   Genes: none (spontaneous)

87. Novobiocin transport via TolC system
   H+ [periplasm] + Novobiocin [periplasm] -> H+ [cytosol] + Novobiocin [extracellular space]
   Genes: (k141_111_28 and k141_138_39 and k141_87_50) or (k141_111_28 and k141_87_50 and k141_87_51)

Genes: k141_133_31, k141_213_131, k141_214_58, k141_25_86, k141_38_148, k141_50_61, k141_87_102, k141_111_176, k141_111_177, k141_111_178, k141_111_28, k141_138_39, k141_87_50, k141_87_51, k141_79_10, k141_111_1, k141_111_2, k141_16_7, k141_53_7, k141_155_40, k141_167_9, k141_89_136, k141_213_1, k141_30_1, k141_38_88, k141_50_313, k141_98_150, k141_43_19